cochliobolus_maize_leaf_community (niazchebuet/mazie_CH): Pantothenate and CoA biosynthesis
Organism: an organism or community that the file does not name
21 reactions and 24 genes.
The model file names no subsystems; reactions are grouped by the subsystem or pathway that their identifiers have in BiGG, VMH, KEGG or MetaCyc, so a group may be only a fragment of its pathway.

1. Glycine hydroxymethyltransferase/serine hydroxymethyltransferase (r308b), EC 2.1.2.1
   H-Protein-S-aminomethyldihydrolipoyllysine (mitochondrial) + Tetrahydrofolate (mitochondrial) <-> protein-dihydrolipoyllysine + Ammonia (mitochondrial) + 5,10-Methylenetetrahydrofolate (mitochondrial)  (mitochondrion)
   Genes: 404009 or 381885 or 406541 or 203301
   Rhea 15481, 15482; KEGG R00945, R01216; MetaNetX MNXR100142, MNXR94792

2. pyruvate pyruvate acetaldehydetransferase (decarboxylating)|2-acetolactate pyruvate-lyase (carboxylating) (R00006_mod[p])
   2 Pyruvate -> (S)-2-Acetolactate + CO2  (compartment p)
   Genes: GRMZM2G143357

3. pyruvate pyruvate acetaldehydetransferase (decarboxylating)|2-acetolactate pyruvate-lyase (carboxylating) (R00006_mod[q])
   2 Pyruvate -> (S)-2-Acetolactate + CO2  (q)
   Genes: GRMZM2G143357

4. 5,10-Methylenetetrahydrofolate 3-methyl-2-oxobutanoate hydroxymethyltransferase (R01226[m])
   H2O + 2-Keto-Isovalerate + 5,10-Methylenetetrahydrofolate -> 2-Dehydropantoate + Tetrahydrofolate  (mitochondrion)
   Genes: GRMZM2G010596

5. 5,10-Methylenetetrahydrofolate 3-methyl-2-oxobutanoate hydroxymethyltransferase (R01226[p])
   H2O + 2-Keto-Isovalerate + 5,10-Methylenetetrahydrofolate -> 2-Dehydropantoate + Tetrahydrofolate  (compartment p)
   Genes: GRMZM2G010596

6. (R)-Pantoate NADP+ 2-oxidoreductase (R02472[p])
   H+ + NADPH + 2-Dehydropantoate -> (R)-Pantoate + NADP  (compartment p)
   Genes: GRMZM2G088689 or GRMZM2G063258 or GRMZM2G088689 or GRMZM2G126128 or GRMZM2G063258 or GRMZM2G126128

7. 5,10-Methylenetetrahydrofolate 3-methyl-2-oxobutanoate hydroxymethyltransferase (R01226[n])
   H2O + 2-Keto-Isovalerate + 5,10-Methylenetetrahydrofolate -> 2-Dehydropantoate + Tetrahydrofolate  (nucleus)
   Genes: GRMZM2G010596

8. 5,10-Methylenetetrahydrofolate 3-methyl-2-oxobutanoate hydroxymethyltransferase (R01226[q])
   H2O + 2-Keto-Isovalerate + 5,10-Methylenetetrahydrofolate -> 2-Dehydropantoate + Tetrahydrofolate  (q)
   Genes: GRMZM2G010596

9. ATP pantothenate 4'-phosphotransferase (R03018[p])
   ATP + Pantothenate -> 4-P-Pantothenate + ADP  (compartment p)
   Genes: GRMZM5G808624 or GRMZM2G151414 or GRMZM5G808624 or GRMZM2G104504 or GRMZM5G808624 or GRMZM5G866100 or GRMZM5G808624 or GRMZM2G142383 or GRMZM5G808624 or GRMZM2G020429 or GRMZM2G151414 or GRMZM2G104504 or GRMZM2G151414 or GRMZM5G866100 or GRMZM2G151414 or GRMZM2G142383 or GRMZM2G151414 or GRMZM2G020429 or GRMZM2G104504 or GRMZM5G866100 or GRMZM2G104504 or GRMZM2G142383 or GRMZM2G104504 or GRMZM2G020429 or GRMZM5G866100 or GRMZM2G142383 or GRMZM5G866100 or GRMZM2G020429 or GRMZM2G142383 or GRMZM2G020429

10. phosphopantothenate-cysteine ligase (R04231[p])
   Cys + CTP + 4-P-Pantothenate -> Diphosphate + CMP + (R)-4'-Phosphopantothenoyl-L-Cysteine  (compartment p)
   Genes: GRMZM2G008209 or GRMZM2G002173

11. N-[(R)-4'-Phosphopantothenoyl]-L-cysteine carboxy-lyase (R03269[p])
   (R)-4'-Phosphopantothenoyl-L-Cysteine -> CO2 + Pantetheine 4'-Phosphate  (compartment p)
   Genes: GRMZM2G407396

12. ATP pantetheine-4'-phosphate adenylyltransferase (R03035[p])
   Pantetheine 4'-Phosphate + ATP -> Diphosphate + Dephospho-CoA  (compartment p)
   Genes: GRMZM2G071294 or AC192244.3_FGP007

13. ATP dephospho-CoA 3'-phosphotransferase (R00130[p])
   Dephospho-CoA + ATP -> ADP + CoA  (compartment p)
   Genes: GRMZM2G043819

14. Dephospho-CoA nucleotidohydrolase (R03036[p])
   H2O + Dephospho-CoA <-> Pantetheine 4'-Phosphate + AMP  (compartment p)
   Genes: GRMZM2G143165

15. phosphopantothenate-cysteine ligase (R04231[q])
   4-P-Pantothenate + Cys + CTP -> Diphosphate + CMP + (R)-4'-Phosphopantothenoyl-L-Cysteine  (q)
   Genes: GRMZM2G008209 or GRMZM2G002173

16. N-[(R)-4'-Phosphopantothenoyl]-L-cysteine carboxy-lyase (R03269[q])
   (R)-4'-Phosphopantothenoyl-L-Cysteine -> CO2 + Pantetheine 4'-Phosphate  (q)
   Genes: GRMZM2G407396

17. ATP pantetheine-4'-phosphate adenylyltransferase (R03035[q])
   Pantetheine 4'-Phosphate + ATP -> Diphosphate + Dephospho-CoA  (q)
   Genes: GRMZM2G071294 or AC192244.3_FGP007

18. ATP dephospho-CoA 3'-phosphotransferase (R00130[q])
   Dephospho-CoA + ATP -> CoA + ADP  (q)
   Genes: GRMZM2G043819

19. Dephospho-CoA nucleotidohydrolase (R03036[q])
   H2O + Dephospho-CoA <-> Pantetheine 4'-Phosphate + AMP  (q)
   Genes: GRMZM2G143165

20. 3-methyl-2-oxobutanoate hydroxymethyltransferase (r97), EC 2.1.2.11
   2-Oxoisovalerate (mitochondrial) [mitochondrion] + H2O [cytosol] + 5,10-Methylenetetrahydrofolate [cytosol] -> 2-Dehydropantoate [cytosol] + Tetrahydrofolate [cytosol]
   Genes: 404985
   Rhea 11824, 11825; KEGG R01216, R01226; MetaNetX MNXR101702, MNXR94792

21. Glycine hydroxymethyltransferase/serine hydroxymethyltransferase (r298), EC 2.1.2.1
   L-Serine + Tetrahydrofolate <-> Glycine + H2O + 5,10-Methylenetetrahydrofolate  (cytosol)
   Genes: 360327
   Rhea 15481, 15482; KEGG R00945, R01216; MetaNetX MNXR100142, MNXR94792